One subsystem of 1496.897.PATRIC.KEGGprot.bhi (csbl/cdifficile_diet_interactions), a genome-scale metabolic model of an organism or community that the file does not name: 3 reactions and 6 genes.
The model file names no subsystems; reactions are grouped by the subsystem or pathway that their identifiers have in BiGG, VMH, KEGG or MetaCyc, so a group may be only a fragment of its pathway.
Identifiers like pnp:IJ22_48610 are KEGG genes, often of other species, which seem to stand in for this genome's matching genes.

1. 2-Hydroxy-6-oxoocta-2,4,7-trienoate formylhydrolase, EC 3.7.1.9
   2-Hydroxy-6-oxoocta-2,4,7-trienoate + H2O → Acrylate + Oxopent-4-enoate + H+  (cytosol)
   Genes: pnp:IJ22_48610

2. NIT2 (NITRILASE 2), EC 3.5.5.1
   PACT + NH3 → Benzyl cyanide + 2 H2O + H+  (cytosol)
   Genes: cdf:CD630_28420 or lrs:PX52LOC_04805

3. Acrylamidase, EC 3.5.1.4
   Acrylamide + H2O → NH3 + Acrylate  (cytosol)
   Genes: lagg:B0E33_10030 or vei:Veis_0353 or fbt:D770_25305

Subsystem: Styrene degradation